Ubiquinone and other terpenoid-quinone biosynthesis in Levilactobacillus brevis
Subsystem of Lactobacillus brevis strain 47f (Tjmoutinho/Lactobacillus), a genome-scale metabolic model of Levilactobacillus brevis. It holds 9 reactions and 4 genes.
The model file names no subsystems; reactions are grouped by the subsystem or pathway that their identifiers have in BiGG, VMH, KEGG or MetaCyc, so a group may be only a fragment of its pathway.

1. L-Tyrosine:2-oxoglutarate aminotransferase (rxn00527_c), EC 2.6.1.1, 2.6.1.5, 2.6.1.57
   2-Oxoglutarate + L-Tyrosine <-> L-Glutamate + p-hydroxyphenylpyruvate  (cytosol)
   Genes: 1580__SBML_DOT:SBML_DOT__peg_._1482 or 1580__SBML_DOT:SBML_DOT__peg_._1843

2. O-Succinylbenzoate:CoA ligase (AMP-forming) (rxn02831_c), EC 6.2.1.26
   ATP + CoA + Succinylbenzoate -> PPi + AMP + H+ + Succinylbenzoyl-CoA  (cytosol)
   Genes: 1580__SBML_DOT:SBML_DOT__peg_._2112

3. 4-(2-carboxyphenyl)-4-oxobutanoyl-CoA dehydratase (cyclizing) (rxn05024_c), EC 4.1.3.36
   H+ + Succinylbenzoyl-CoA -> H2O + 1,4-Dihydroxy-2-naphthoyl-CoA  (cytosol)
   Genes: 1580__SBML_DOT:SBML_DOT__peg_._2113

4. rxn03397_c, EC 2.1.1.201
   S-Adenosyl-L-methionine + 2-Octaprenyl-6-methoxy-1,4-benzoquinone -> S-Adenosyl-homocysteine + H+ + 2-Octaprenyl-3-methyl-6-methoxy-1,4-benzoquinone  (cytosol)

5. 2-Octaprenyl-3-methyl-6-methoxy-1,4-benzoquinone ,NADPH2:oxygen oxidoreductase (rxn04139_c), EC 1.14.13.-
   NADPH + O2 + H+ + 2-Octaprenyl-3-methyl-6-methoxy-1,4-benzoquinone -> H2O + NADP + 2-Octaprenyl-3-methyl-5-hydroxy-6-methoxy-1,4-benzoquinone  (cytosol)

6. 3-demethylubiquinone-9 3-o-methyltransferase (rxn11946_c), EC 2.1.1.64
   S-Adenosyl-L-methionine + 2-Octaprenyl-3-methyl-5-hydroxy-6-methoxy-1,4-benzoquinone -> S-Adenosyl-homocysteine + H+ + Ubiquinone-8  (cytosol)

7. all-trans-octaprenyl-diphosphate:4-hydroxybenzoate 3-octaprenyltransferase (rxn03893_c), EC 2.5.1.-, 2.5.1.39
   4-Hydroxybenzoate + Farnesylfarnesylgeraniol -> PPi + H+ + 3-Octaprenyl-4-hydroxybenzoate  (cytosol)

8. 3-octaprenyl-4-hydroxybenzoate carboxy-lyase (rxn03393_c), EC 4.1.1.-
   H+ + 3-Octaprenyl-4-hydroxybenzoate -> CO2 + 2-Octaprenylphenol  (cytosol)

9. S-adenosyl-L-methionine:3-(all-trans-octaprenyl)benzene-1,2-diol 2-O-methyltransferase (rxn03395_c), EC 2.1.1.222
   S-Adenosyl-L-methionine + 2-Octaprenyl-6-hydroxyphenol -> S-Adenosyl-homocysteine + H+ + 2-Octaprenyl-6-methoxyphenol  (cytosol)